BOFsensitivity_Pt (jdtibochab/sensitivityAnalysis): Transport, cytosol
Organism: Phaeodactylum tricornutum CCAP 1055/1
26 reactions and 2 genes.

- D-Glucose [extracellular space] <-> D-Glucose [cytosol]. Glucose transport  uniport, encoded by PHATRDRAFT_30620.
- D-Glucose [peroxisome] <-> D-Glucose [cytosol]. Glucose transport via diffusion (vacuole [peroxisome] to cytosol), encoded by PHATRDRAFT_12520.
- Glycolate [chloroplast] -> Glycolate [cytosol]. Glycolate transport, chloroplast, no gene assigned.
- Quinolinate [mitochondrion] -> Quinolinate [cytosol]. Quinolinate reversible mitochondrial transport, no gene assigned.
- L-Aspartate 4-semialdehyde [chloroplast] -> L-Aspartate 4-semialdehyde [cytosol]. Aspartate semialdehyde transport, chloroplast, no gene assigned.
- O Acetyl L homoserine [mitochondrion] -> O Acetyl L homoserine [cytosol]. ACHMS transport, no gene assigned.
- Acetate [mitochondrion] -> Acetate [cytosol]. Acetate transport  mitochondrial, no gene assigned.
- H+ [extracellular space] + Folate [extracellular space] <-> H+ [cytosol] + Folate [cytosol]. Folate transport via proton simport, no gene assigned.
- S-Adenosyl-L-homocysteine [chloroplast] -> S-Adenosyl-L-homocysteine [cytosol]. AHCYS transport, no gene assigned.
- Nicotinamide adenine dinucleotide - reduced [peroxisome] -> Nicotinamide adenine dinucleotide - reduced [cytosol]. NAD transporter, peroxisome, no gene assigned.
- Nicotinamide adenine dinucleotide phosphate [chloroplast] -> Nicotinamide adenine dinucleotide phosphate [cytosol]. NADP transport  by free diffusion, chloroplast, no gene assigned.
- Nicotinamide adenine dinucleotide phosphate [mitochondrion] -> Nicotinamide adenine dinucleotide phosphate [cytosol]. NADP Transport from mitochondria to cytosol, no gene assigned.
- Formate [chloroplast] -> Formate [cytosol]. Formate transport, no gene assigned.
- Riboflavin [chloroplast] -> Riboflavin [cytosol]. Riboflavin transport, chloroplast, no gene assigned.
- Flavin adenine dinucleotide oxidized [chloroplast] -> Flavin adenine dinucleotide oxidized [cytosol]. FAD transport by free diffusion, chloroplast, no gene assigned.
- L-Carnitine [mitochondrion] -> L-Carnitine [cytosol]. L carnitine transport out of mitochondria via diffusion, no gene assigned.
- Lipoamide [mitochondrion] -> Lipoamide [cytosol]. Lipoamide transport from the mitochondria to the cytosol, no gene assigned.
- 5'-Deoxyadenosine [mitochondrion] -> 5'-Deoxyadenosine [cytosol]. 5"-Deoxyadenosine transport from the mitochondria to the cytosol, no gene assigned.
- Carbon monoxide [chloroplast] -> Carbon monoxide [cytosol]. CO transport via diffusion from the chloroplast to the cytosol, no gene assigned.
- Flavin adenine dinucleotide reduced [chloroplast] -> Flavin adenine dinucleotide reduced [cytosol]. FADH2 transport, chloroplast, no gene assigned.
- O-Phospho-L-homoserine [chloroplast] -> O-Phospho-L-homoserine [cytosol]. Coproporphyrinogen III transport from the chloroplast to the cytosol, no gene assigned.
- Hydrogen cyanide [extracellular space] <-> Hydrogen cyanide [cytosol]. Cyanide transport via diffusion (extracellular to cytosol), no gene assigned.
- Cyanate [extracellular space] <-> Cyanate [cytosol]. Cyanate transport, no gene assigned.
- Thiocyanate [cytosol] <-> Thiocyanate [extracellular space]. Thiocyanate transport via diffusion (cytosol to extracellular), no gene assigned.
- D-Lactate [extracellular space] <-> D-Lactate [cytosol]. D-Lactate transport, no gene assigned.
- Ethanol [extracellular space] <-> Ethanol [cytosol]. Ethanol reversible transport, no gene assigned.

Genes: PHATRDRAFT_30620, PHATRDRAFT_12520